One subsystem of KBase model GCF_001542565.1, a genome-scale metabolic model of [Arthrobacter] sp. ATCC 21022: 21 reactions and 14 genes.
The model file names no subsystems; reactions are grouped by the subsystem or pathway that their identifiers have in BiGG, VMH, KEGG or MetaCyc, so a group may be only a fragment of its pathway.

- 4 H+ + UroporphyrinogenI <-> 4 CO2 + CoproporphyrinogenI in the cytosol. Uroporphyrinogen I carboxy-lyase (EC 4.1.1.37), encoded by AUT26_RS13585. KEGG R04972.
- 2 5-Aminolevulinate -> 2 H2O + H+ + Porphobilinogen in the cytosol. 5-aminolevulinate hydro-lyase (adding 5-aminolevulinate and cyclizing; porphobilinogen-forming) (EC 4.2.1.24), encoded by AUT26_RS13555. KEGG R00036.
- H2O + 4 Porphobilinogen -> 4 NH3 + Hydroxymethylbilane in the cytosol. porphobilinogen:(4-[2-carboxyethyl]-3-[carboxymethyl]pyrrol-2-yl)methyltransferase (hydrolysing) (EC 2.5.1.61, 4.3.1.8), encoded by AUT26_RS13565. KEGG R00084.
- Hydroxymethylbilane <-> H2O + UroporphyrinogenIII in the cytosol. Hydroxymethylbilane hydro-lyase(cyclizing) (EC 4.2.1.75), encoded by AUT26_RS13560 and AUT26_RS09965 and AUT26_RS06085. KEGG R03165.
- 4 H+ + UroporphyrinogenIII <-> 4 CO2 + CoproporphyrinogenIII in the cytosol. Uroporphyrinogen-III carboxy-lyase (EC 4.1.1.37), encoded by AUT26_RS13585. KEGG R03197.
- O2 + 2 H+ + CoproporphyrinogenIII <-> 2 H2O + 2 CO2 + ProtoporphyrinogenIX in the cytosol. Coproporphyrinogen:oxygen oxidoreductase(decarboxylating) (EC 1.3.3.3), encoded by AUT26_RS11060. KEGG R03220.
- 3 O2 + 2 ProtoporphyrinogenIX -> 6 H2O + 2 Protoporphyrin in the cytosol. Protoporphyrinogen-IX:oxygen oxidoreductase (EC 1.3.3.4), no gene assigned. KEGG R03222.
- Protoporphyrin + Fe2+ <-> Heme + 2 H+ in the cytosol. protoheme ferro-lyase (protoporphyrin-forming) (EC 4.99.1.1), encoded by AUT26_RS13570. KEGG R00310.
- H2O + Heme + Farnesyldiphosphate <-> PPi + H+ + hemeO in the cytosol. protoheme IX farnesyltransferase (EC 2.5.1.-), encoded by AUT26_RS10380. KEGG R07411.
- 5-Aminolevulinate <-> L-Glutamate1-semialdehyde in the cytosol. (S)-4-Amino-5-oxopentanoate 4,5-aminomutase (EC 5.4.3.8), encoded by AUT26_RS09620 and AUT26_RS13545. KEGG R02272.
- NADPH + H+ + L-Glutamyl-tRNA-Glu <-> NADP + L-Glutamate1-semialdehyde + tRNA-Glu in the cytosol. L-glutamate-semialdehyde: NADP+ oxidoreductase(L-glutamyl-tRNA(Glu)-forming) (EC 1.2.1.70), encoded by AUT26_RS13590. KEGG R04109.
- ATP + L-Glutamate + tRNA-Glu -> PPi + AMP + H+ + L-Glutamyl-tRNA-Glu in the cytosol. L-Glutamate:tRNA(Glu) ligase (AMP-forming) (EC 6.1.1.17, 6.1.1.24), encoded by AUT26_RS12330. KEGG R05578.
- O2 + 4 H+ + 4 Fe2+ <-> 2 H2O + 4 fe3 in the cytosol. Fe(II):oxygen oxidoreductase (EC 1.16.3.1), encoded by AUT26_RS01240. KEGG R00078.
- NAD + Precorrin 2 -> NADH + 2 H+ + Sirohydrochlorin in the cytosol. S-Adenosyl-L-methionine:uroporphyrin-III C-methyltransferase (EC 1.3.1.76), no gene assigned. KEGG R03947.
- Sirohydrochlorin + Fe2+ -> 2 H+ + Siroheme in the cytosol. S-Adenosyl-L-methionine:uroporphyrin-III C-methyltransferase (EC 4.99.1.4), no gene assigned. KEGG R02864.
- Nicotinate ribonucleotide + Dimethylbenzimidazole -> H+ + Niacin + alpha-Ribazole 5'-phosphate in the cytosol. Nicotinate-nucleotide:dimethylbenzimidazole phospho-D-ribosyltransferase (EC 2.4.2.21), no gene assigned. KEGG R04148.
- H2O + alpha-Ribazole 5'-phosphate -> Phosphate + alpha-Ribazole in the cytosol. alpha-ribazole 5-phosphate phosphatase (EC 3.1.3.73), no gene assigned. KEGG R04594.
- alpha-Ribazole + Adenosylcobinamide-GDP -> H+ + GMP + Calomide in the cytosol. Adenosylcobalamin 5'-phosphate synthase (EC 2.7.8.26), no gene assigned. KEGG R05223.
- ATP + H+ + Cobinamide -> Triphosphate + Adenosyl cobinamide in the cytosol. ATP:cobinamide Cobeta-adenosyltransferase (EC 2.5.1.17), no gene assigned. KEGG R07268.
- GTP + Adenosyl cobinamide -> GDP + H+ + Adenosyl cobinamide phosphate in the cytosol. rxn04413 (EC 2.7.1.156), no gene assigned. KEGG R06558.
- GTP + Adenosyl cobinamide phosphate -> PPi + H+ + Adenosylcobinamide-GDP in the cytosol. Adenosyl cobinamide phosphate guanyltransferase (EC 2.7.7.62), no gene assigned. KEGG R05222.

Subsystem: Porphyrin and chlorophyll metabolism